ecModel_batch (SysBioChalmers/EnzymeConstrained_humanModels): Cholesterol metabolism
Organism: Homo sapiens
63 reactions and 24 genes.

- acetoacetyl-CoA [cytosol] + acetyl-CoA [cytosol] + H2O [cytosol] + 0.0066613 prot_Q01581 [extracellular] → CoA [cytosol] + H+ [cytosol] + HMG-CoA [cytosol]. (No1), encoded by HMGCS1.
- (R)-5-diphosphomevalonate [cytosol] + ATP [cytosol] + 6.1728e-05 prot_P53602 [extracellular] → ADP [cytosol] + CO2 [cytosol] + isopentenyl-pPP [cytosol] + Pi [cytosol]. (No1), encoded by MVD.
- dimethylallyl-PP + isopentenyl-pPP → pmet_HMR_1457 in the cytosol. (arm), encoded by GGPS1 or FDPS.
- 2.8935e-08 prot_O95749 [extracellular] + pmet_HMR_1457 [cytosol] → geranyl-PP [cytosol] + PPi [cytosol]. (No1), encoded by GGPS1.
- geranyl-PP + isopentenyl-pPP → pmet_HMR_1460 in the cytosol. (arm), encoded by GGPS1 or FDPS.
- 2.8935e-08 prot_O95749 [extracellular] + pmet_HMR_1460 [cytosol] → farnesyl-PP [cytosol] + PPi [cytosol]. (No1), encoded by GGPS1.
- 0.00024428 prot_P14324 [extracellular] + pmet_HMR_1460 [cytosol] → farnesyl-PP [cytosol] + PPi [cytosol]. (No2), encoded by FDPS.
- 0.00024428 prot_P14324 [extracellular] + pmet_HMR_1457 [cytosol] → geranyl-PP [cytosol] + PPi [cytosol]. (No2), encoded by FDPS.
- H+ [cytosol] + NADPH [cytosol] + zymosterol [cytosol] + 0.0016244 prot_Q15392 [extracellular] → cholestenol [cytosol] + NADP+ [cytosol]. (No1), encoded by DHCR24.
- HMG-CoA [mitochondria] + 0.0021872 prot_P35914 [extracellular] → acetoacetate [mitochondria] + acetyl-CoA [mitochondria]. (No1), encoded by HMGCL.
- acetoacetate [mitochondria] + ATP [mitochondria] + CoA [mitochondria] + 6.3371e-05 prot_Q86V21 [extracellular] → acetoacetyl-CoA [mitochondria] + AMP [mitochondria] + PPi [mitochondria]. (No1), encoded by AACS.
- 2 H+ [peroxisome] + HMG-CoA [peroxisome] + 2 NADPH [peroxisome] + 0.012077 prot_P04035 [extracellular] → (R)-mevalonate [peroxisome] + CoA [peroxisome] + 2 NADP+ [peroxisome]. (No1), encoded by HMGCR.
- (R)-mevalonate [peroxisome] + ATP [peroxisome] + 1.2684e-05 prot_Q03426 [extracellular] → ADP [peroxisome] + H+ [peroxisome] + (R)-5-phosphomevalonate [peroxisome]. Mevalonate Kinase (ATP) (No1), encoded by MVK.
- ATP [peroxisome] + (R)-5-phosphomevalonate [peroxisome] + 8.1699e-05 prot_Q15126 [extracellular] → ADP [peroxisome] + (R)-5-diphosphomevalonate [peroxisome]. Phosphomevalonate Kinase (No1), encoded by PMVK.
- ATP [peroxisome] + (R)-5-diphosphomevalonate [peroxisome] + 6.1728e-05 prot_P53602 [extracellular] → ADP [peroxisome] + CO2 [peroxisome] + isopentenyl-pPP [peroxisome] + Pi [peroxisome]. Diphosphomevalonate Decarboxylase (No1), encoded by MVD.
- isopentenyl-pPP [peroxisome] + dimethylallyl-PP [peroxisome] + 0.00024428 prot_P14324 [extracellular] → PPi [peroxisome] + geranyl-PP [peroxisome]. Dimethylallyltranstransferase (No1), encoded by FDPS.
- isopentenyl-pPP [peroxisome] + geranyl-PP [peroxisome] + 0.00024428 prot_P14324 [extracellular] → PPi [peroxisome] + farnesyl-PP [peroxisome]. Geranyltranstransferase (No1), encoded by FDPS.
- isopentenyl-pPP [peroxisome] + 0.00052809 prot_Q13907 [extracellular] → dimethylallyl-PP [peroxisome]. Isopentenyl-Diphosphate D-Isomerase (No1), encoded by IDI1.
- dimethylallyl-PP [peroxisome] + 0.00052809 prot_Q13907 [extracellular] → isopentenyl-pPP [peroxisome]. Isopentenyl-Diphosphate D-Isomerase (reversible) (No1), encoded by IDI1.
- HMG-CoA [peroxisome] + 0.0021872 prot_P35914 [extracellular] → acetyl-CoA [peroxisome] + acetoacetate [peroxisome]. Hydroxymethylglutaryl Coenzyme A Lyase (No1), encoded by HMGCL.
- 2 acetyl-CoA [peroxisome] + 3.0864e-07 prot_Q9BWD1 [extracellular] → acetoacetyl-CoA [peroxisome] + CoA [peroxisome]. (reversible) (No1), encoded by ACAT2.
- acetoacetyl-CoA [peroxisome] + CoA [peroxisome] + 9.4162e-06 prot_Q9BWD1 [extracellular] → 2 acetyl-CoA [peroxisome]. (No1), encoded by ACAT2.
- H2O [lysosome] + 1-Gamma-Linolenoyl-Cholesterol, Cholesterol-Ester (18:3, Delta 6, 9, 12) [lysosome] + 6.7022e-07 prot_P38571 [extracellular] → cholesterol [lysosome] + gamma-linolenate [lysosome] + H+ [lysosome]. Hydrolysis of 1-Gamma-Linolenoyl-Cholesterol, Cholesterol-Ester (18:3, Delta 6, 9, 12) (No1), encoded by LIPA.
- H2O [lysosome] + 1-Linoleoyl-Cholesterol, Cholesterol-Ester (18:2, Delta 9, 12) [lysosome] + 6.7022e-07 prot_P38571 [extracellular] → cholesterol [lysosome] + H+ [lysosome] + linoleate [lysosome]. Hydrolysis of 1-Linoleoyl-Cholesterol, Cholesterol-Ester (18:2, Delta 9, 12) (No1), encoded by LIPA.
- H2O [lysosome] + 1-Vaccenoyl-Cholesterol, Cholesterol-Ester (18:1, Delta 11) [lysosome] + 6.7022e-07 prot_P38571 [extracellular] → cholesterol [lysosome] + cis-vaccenic acid [lysosome] + H+ [lysosome]. Hydrolysis of 1-Vaccenoyl-Cholesterol, Cholesterol-Ester (18:1, Delta 11) (No1), encoded by LIPA.
- H2O [lysosome] + 1-Timnodnoyl-Cholesterol, Cholesterol-Ester (20:5, Delta 5,8,11,14,17) [lysosome] + 6.7022e-07 prot_P38571 [extracellular] → cholesterol [lysosome] + EPA [lysosome] + H+ [lysosome]. Hydrolysis of 1-Timnodnoyl-Cholesterol, Cholesterol-Ester (20:5, Delta 5, 8, 11, 14, 17) (No1), encoded by LIPA.
- H2O [lysosome] + Cholesteryl Arachidonate, Cholesterol-Ester (20:4, Delta 5,8,11,14) [lysosome] + 6.7022e-07 prot_P38571 [extracellular] → arachidonate [lysosome] + cholesterol [lysosome] + H+ [lysosome]. Hydrolysis of Cholesteryl Arachidonate, Cholesterol-Ester (20:4, Delta 5, 8, 11, 14) (No1), encoded by LIPA.
- H2O [lysosome] + Cholesteryl Docosahexanoate, Cholesterol-Ester (22:6, Delta 4,7,10,13,16,19) [lysosome] + 6.7022e-07 prot_P38571 [extracellular] → cholesterol [lysosome] + DHA [lysosome] + H+ [lysosome]. Hydrolysis of Cholesteryl Docosahexanoate, Cholesterol-Ester (22:6, Delta 4, 7, 10, 13, 16, 19) (No1), encoded by LIPA.
- H+ [endoplasmic reticulum] + NADPH [endoplasmic reticulum] + 4,4-dimethyl-5alpha-cholesta-8,14,24-trien-3beta-ol [endoplasmic reticulum] + 0.00429 prot_O76062 [extracellular] → NADP+ [endoplasmic reticulum] + 14-demethyllanosterol [endoplasmic reticulum]. C-14 Sterol Reductase (No1), encoded by TM7SF2.
- 3 H+ [endoplasmic reticulum] + 3 NADPH [endoplasmic reticulum] + 3 O2 [endoplasmic reticulum] + 14-demethyllanosterol [endoplasmic reticulum] + 3.5311e-05 prot_Q15800 [extracellular] → 4 H2O [endoplasmic reticulum] + 3 NADP+ [endoplasmic reticulum] + 4alpha-carboxy-4beta-methyl-5alpha-cholesta-8,24-dien-3beta-ol [endoplasmic reticulum]. C-4 Sterol Methyl Oxidase (4, 4-Dimethylzymosterol) (No1), encoded by MSMO1.
- NADP+ [endoplasmic reticulum] + 4alpha-carboxy-4beta-methyl-5alpha-cholesta-8,24-dien-3beta-ol [endoplasmic reticulum] + 1.1067e-06 prot_Q15738 [extracellular] → CO2 [endoplasmic reticulum] + H+ [endoplasmic reticulum] + NADPH [endoplasmic reticulum] + 3-keto-4-methylzymosterol [endoplasmic reticulum]. C-3 Sterol Dehydrogenase (4-Methylzymosterol) (No1), encoded by NSDHL.
- NADP+ [endoplasmic reticulum] + O2 [endoplasmic reticulum] + 3-keto-4-methylzymosterol [endoplasmic reticulum] + 1.1067e-06 prot_Q15738 [extracellular] → CO2 [endoplasmic reticulum] + H+ [endoplasmic reticulum] + NADPH [endoplasmic reticulum] + Zymosterol Intermediate 2 [endoplasmic reticulum]. C-4 Methyl Sterol Oxidase (No1), encoded by NSDHL.
- H+ [endoplasmic reticulum] + NADPH [endoplasmic reticulum] + Zymosterol Intermediate 2 [endoplasmic reticulum] + 1.4172e-06 prot_P51659 [extracellular] → NADP+ [endoplasmic reticulum] + zymosterol [endoplasmic reticulum]. C-3 Sterol Keto Reductase (Zymosterol) (No1), encoded by HSD17B4.
- zymosterol [endoplasmic reticulum] + 0.00065669 prot_Q15125 [extracellular] → 5alpha-cholesta-7,24-dien-3beta-ol [endoplasmic reticulum]. 3-Beta-Hydroxysteroid-Delta (8), Delta (7)-Isomerase (No1), encoded by EBP.
- H+ [endoplasmic reticulum] + NADPH [endoplasmic reticulum] + O2 [endoplasmic reticulum] + 5alpha-cholesta-7,24-dien-3beta-ol [endoplasmic reticulum] + 0.00079365 prot_O75845 [extracellular] → 2 H2O [endoplasmic reticulum] + NADP+ [endoplasmic reticulum] + 7-dehydrodesmosterol [endoplasmic reticulum]. Lathosterol Oxidase (No1), encoded by SC5D.
- H+ [endoplasmic reticulum] + NADPH [endoplasmic reticulum] + 7-dehydrodesmosterol [endoplasmic reticulum] + 0.50547 prot_Q9UBM7 [extracellular] → NADP+ [endoplasmic reticulum] + desmosterol [endoplasmic reticulum]. 7-Dehydrocholesterol Reductase (No1), encoded by DHCR7.
- FADH2 [endoplasmic reticulum] + desmosterol [endoplasmic reticulum] + 2.9301e-06 prot_Q15392 [extracellular] → cholesterol [endoplasmic reticulum] + FAD [endoplasmic reticulum]. 24-Dehydrocholesterol Reductase [Precursor] (No1), encoded by DHCR24.
- H+ [endoplasmic reticulum] + NADPH [endoplasmic reticulum] + desmosterol [endoplasmic reticulum] + 0.0016244 prot_Q15392 [extracellular] → cholesterol [endoplasmic reticulum] + NADP+ [endoplasmic reticulum]. Desmosterol Reductase (No1), encoded by DHCR24.
- H+ [endoplasmic reticulum] + NADPH [endoplasmic reticulum] + 5alpha-cholesta-7,24-dien-3beta-ol [endoplasmic reticulum] + 0.0016244 prot_Q15392 [extracellular] → NADP+ [endoplasmic reticulum] + lathosterol [endoplasmic reticulum]. Lanosterol D24-Reductase (reversible) (No1), encoded by DHCR24.
- H+ [endoplasmic reticulum] + NADPH [endoplasmic reticulum] + O2 [endoplasmic reticulum] + lathosterol [endoplasmic reticulum] + 0.00079365 prot_O75845 [extracellular] → 2 H2O [endoplasmic reticulum] + NADP+ [endoplasmic reticulum] + provitamin D3 [endoplasmic reticulum]. Lathosterol Oxidase (No1), encoded by SC5D.
- H+ [endoplasmic reticulum] + NADPH [endoplasmic reticulum] + provitamin D3 [endoplasmic reticulum] + 0.50547 prot_Q9UBM7 [extracellular] → cholesterol [endoplasmic reticulum] + NADP+ [endoplasmic reticulum]. 7-Dehydrocholesterol Reductase (No1), encoded by DHCR7.
- NADP+ [endoplasmic reticulum] + lathosterol [endoplasmic reticulum] + 2.9301e-06 prot_Q15392 [extracellular] → H+ [endoplasmic reticulum] + NADPH [endoplasmic reticulum] + 5alpha-cholesta-7,24-dien-3beta-ol [endoplasmic reticulum]. Lanosterol D24-Reductase (No1), encoded by DHCR24.
- lathosterol [endoplasmic reticulum] + 0.00065669 prot_Q15125 [extracellular] → cholestenol [endoplasmic reticulum]. 5Alpha-Cholest-7-En-3Beta-Ol Delta7-Delta8-Isomerase (No1), encoded by EBP.
- cholestenol [endoplasmic reticulum] + 0.00065669 prot_Q15125 [extracellular] → lathosterol [endoplasmic reticulum]. 3-Beta-Hydroxysteroid-Delta (8), Delta (7)-Isomerase (No1), encoded by EBP.
- NADP+ [endoplasmic reticulum] + cholestenol [endoplasmic reticulum] + 2.9301e-06 prot_Q15392 [extracellular] → H+ [endoplasmic reticulum] + NADPH [endoplasmic reticulum] + zymosterol [endoplasmic reticulum]. Delta24-Sterol Reductase (reversible) (No1), encoded by DHCR24.
- H+ [endoplasmic reticulum] + NADPH [endoplasmic reticulum] + zymosterol [endoplasmic reticulum] + 0.0016244 prot_Q15392 [extracellular] → NADP+ [endoplasmic reticulum] + cholestenol [endoplasmic reticulum]. Delta24-Sterol Reductase (No1), encoded by DHCR24.
- cholestenol [endoplasmic reticulum] + 0.00065669 prot_Q15125 [extracellular] → lathosterol [endoplasmic reticulum]. 5Alpha-Cholest-7-En-3Beta-Ol Delta7-Delta8-Isomerase (reversible) (No1), encoded by EBP.
- NAD+ + O2 + 3-keto-4-methylzymosterol → pmet_C4STMO2r in the endoplasmic reticulum. C-4 Methyl Sterol Oxidase (arm), encoded by MSMO1 or NSDHL.
- 1.7147e-05 prot_Q15800 [extracellular] + pmet_C4STMO2r [endoplasmic reticulum] → CO2 [endoplasmic reticulum] + H+ [endoplasmic reticulum] + NADH [endoplasmic reticulum] + Zymosterol Intermediate 2 [endoplasmic reticulum]. C-4 Methyl Sterol Oxidase (No1), encoded by MSMO1.
- 1.5288e-07 prot_Q15738 [extracellular] + pmet_C4STMO2r [endoplasmic reticulum] → CO2 [endoplasmic reticulum] + H+ [endoplasmic reticulum] + NADH [endoplasmic reticulum] + Zymosterol Intermediate 2 [endoplasmic reticulum]. C-4 Methyl Sterol Oxidase (No2), encoded by NSDHL.
- NAD+ [endoplasmic reticulum] + 4alpha-carboxy-4beta-methyl-5alpha-cholesta-8,24-dien-3beta-ol [endoplasmic reticulum] + 1.5288e-07 prot_Q15738 [extracellular] → CO2 [endoplasmic reticulum] + H+ [endoplasmic reticulum] + NADH [endoplasmic reticulum] + 3-keto-4-methylzymosterol [endoplasmic reticulum]. C-3 Sterol Dehydrogenase (4-Methylzymosterol) (No1), encoded by NSDHL.
- NADP+ [endoplasmic reticulum] + 14-demethyllanosterol [endoplasmic reticulum] + 0.00429 prot_O76062 [extracellular] → H+ [endoplasmic reticulum] + NADPH [endoplasmic reticulum] + 4,4-dimethyl-5alpha-cholesta-8,14,24-trien-3beta-ol [endoplasmic reticulum]. 4, 4-Dimethyl-5A-Cholesta-8, 24-Dien-3B-Ol:NADP+ D14-Oxidoreductase (No1), encoded by TM7SF2.
- H+ [endoplasmic reticulum] + NADPH [endoplasmic reticulum] + 4,4-dimethyl-5alpha-cholesta-8,14,24-trien-3beta-ol [endoplasmic reticulum] + 0.00429 prot_O76062 [extracellular] → NADP+ [endoplasmic reticulum] + 14-demethyllanosterol [endoplasmic reticulum]. 4, 4-Dimethyl-5A-Cholesta-8, 24-Dien-3B-Ol:NADP+ D14-Oxidoreductase (reversible) (No1), encoded by TM7SF2.
- squalene 2,3-oxide [endoplasmic reticulum] + 6.8144e-05 prot_P48449 [extracellular] → lanosterol [endoplasmic reticulum]. Lanosterol Synthase (No1), encoded by LSS.
- 2 H+ [endoplasmic reticulum] + 3 NADPH [endoplasmic reticulum] + 3 O2 [endoplasmic reticulum] + lanosterol [endoplasmic reticulum] + 0.044092 prot_Q16850 [extracellular] → formate [endoplasmic reticulum] + 4 H2O [endoplasmic reticulum] + 3 NADP+ [endoplasmic reticulum] + 4,4-dimethyl-5alpha-cholesta-8,14,24-trien-3beta-ol [endoplasmic reticulum]. Lanosterol, NADPH:Oxygen Oxidoreductase (14-Methyl Cleaving) (No1), encoded by CYP51A1.
- H+ [endoplasmic reticulum] + NADPH [endoplasmic reticulum] + O2 [endoplasmic reticulum] + squalene [endoplasmic reticulum] + 0.015179 prot_Q14534 [extracellular] → H2O [endoplasmic reticulum] + NADP+ [endoplasmic reticulum] + squalene 2,3-oxide [endoplasmic reticulum]. Squalene Epoxidase, Endoplasmic Reticular (NADP) (No1), encoded by SQLE.
- H+ [endoplasmic reticulum] + NADPH [endoplasmic reticulum] + 2 farnesyl-PP [endoplasmic reticulum] + 0.00058113 prot_P37268 [extracellular] → NADP+ [endoplasmic reticulum] + 2 PPi [endoplasmic reticulum] + squalene [endoplasmic reticulum]. Squalene Synthase (No1), encoded by FDFT1.
- NADP+ [endoplasmic reticulum] + PPi [endoplasmic reticulum] + squalene [endoplasmic reticulum] + 8.4175e-05 prot_P37268 [extracellular] → H+ [endoplasmic reticulum] + NADPH [endoplasmic reticulum] + presqualene-PP [endoplasmic reticulum]. Presqualene Diphosphate:Farnesyl-Diphosphate Farnesyltransferase (reversible) (No1), encoded by FDFT1.
- H+ [endoplasmic reticulum] + NADPH [endoplasmic reticulum] + presqualene-PP [endoplasmic reticulum] + 0.00058113 prot_P37268 [extracellular] → NADP+ [endoplasmic reticulum] + PPi [endoplasmic reticulum] + squalene [endoplasmic reticulum]. Presqualene Diphosphate:Farnesyl-Diphosphate Farnesyltransferase (No1), encoded by FDFT1.
- PPi [endoplasmic reticulum] + presqualene-PP [endoplasmic reticulum] + 8.4175e-05 prot_P37268 [extracellular] → 2 farnesyl-PP [endoplasmic reticulum]. Farnesyl-Diphosphate:Farnesyl-Diphosphate Farnesyltransferase (reversible) (No1), encoded by FDFT1.
- 2 farnesyl-PP [endoplasmic reticulum] + 8.4175e-05 prot_P37268 [extracellular] → PPi [endoplasmic reticulum] + presqualene-PP [endoplasmic reticulum]. Farnesyl-Diphosphate:Farnesyl-Diphosphate Farnesyltransferase (No1), encoded by FDFT1.
- H+ [cytosol] + NADPH [cytosol] + 4,4-Dimethylcholesta-8(9),14-Dien-3Beta-Ol [cytosol] + 0.00429 prot_O76062 [extracellular] → 4,4-dimethyl-5alpha-cholesta-8-en-3-beta-ol [cytosol] + NADP+ [cytosol]. Delta14-Sterol Reductase (No1), encoded by TM7SF2.
- 4,4-dimethyl-5alpha-cholesta-8-en-3-beta-ol [cytosol] + NADP+ [cytosol] + 0.00429 prot_O76062 [extracellular] → H+ [cytosol] + NADPH [cytosol] + 4,4-Dimethylcholesta-8(9),14-Dien-3Beta-Ol [cytosol]. Delta14-Sterol Reductase (reversible) (No1), encoded by TM7SF2.

Genes: HMGCS1, MVD, GGPS1, FDPS, DHCR24, AACS, HMGCL, ACAT2, HMGCR, TM7SF2, NSDHL, HSD17B4, MSMO1, DHCR7, EBP, IDI1, LSS, SC5D, MVK, PMVK, SQLE, FDFT1, CYP51A1, LIPA